AGORA2 Bacteroides nov ERR2221137: CoA synthesis
Organism: Bacteroides nov ERR2221137
10 reactions and 8 genes.

reaction | equation | compartment | EC | gene rule | PMID
acyl-carrier protein synthase | apoprotein + CoA => acyl carrier protein + H+ + adenosine 3,5-bismonophosphate(4-) | cytosol | 2.7.8.7 | - | -
3-methyl-2-oxobutanoate hydroxymethyltransferase | 3-methyl-2-oxobutanoate + H2O + 5,10-Methylenetetrahydrofolate => 2-Dehydropantoate + 5,6,7,8-Tetrahydrofolate | cytosol | 2.1.2.11 | ERR2221137.contigs.RAST.CDS.1762 | -
2 dehydropantoate 2 reductase | 2-Dehydropantoate + H+ + NADPH <=> NADP+ + (R)-Pantoate | cytosol | 1.1.1.169 | ERR2221137.contigs.RAST.CDS.1038 or ERR2221137.contigs.RAST.CDS.4168 | -
pantothenate synthase | beta-alanine + ATP + (R)-Pantoate => AMP + H+ + (R)-Pantothenate + Diphosphate | cytosol | 6.3.2.1 | ERR2221137.contigs.RAST.CDS.292 | -
Pantothenate Kinase | ATP + (R)-Pantothenate => D-4-Phosphopantothenate + ADP + H+ | cytosol | 2.7.1.33 | ERR2221137.contigs.RAST.CDS.1615 | -
Phosphopantothenate-Cysteine Ligase | D-4-Phosphopantothenate + ATP + L-cysteine => N-((R)-4-Phosphopantothenoyl)-L-cysteine + AMP + H+ + Diphosphate | cytosol | 6.3.2.-, 6.3.2.5 | ERR2221137.contigs.RAST.CDS.3903 | -
Phosphopantothenoylcysteine Decarboxylase | N-((R)-4-Phosphopantothenoyl)-L-cysteine + H+ => CO2 + Pantetheine 4-phosphate | cytosol | 4.1.1.36 | ERR2221137.contigs.RAST.CDS.3903 and ERR2221137.contigs.RAST.CDS.3903 | -
Phosphopantetheine Adenylyltransferase (Ec 2.7.7.3) | ATP + H+ + Pantetheine 4-phosphate => Dephospho-CoA + Diphosphate | cytosol | - | ERR2221137.contigs.RAST.CDS.4119 | -
Dephospho Coenzyme A Kinase | ATP + Dephospho-CoA => ADP + CoA + H+ | cytosol | 2.7.1.24 | ERR2221137.contigs.RAST.CDS.2819 | -
(R)-4-Phosphopantothenate:L-Cysteine Ligase Ec:6.3.2.5 | D-4-Phosphopantothenate + CTP + L-cysteine => N-((R)-4-Phosphopantothenoyl)-L-cysteine + CMP + H+ + Diphosphate | cytosol | 6.3.2.5 | ERR2221137.contigs.RAST.CDS.3903 | -